Exchange and demand reactions in Flaviflexus massiliensis SIT4
Subsystem of EMBL GEMs Flaviflexus massiliensis SIT4, a genome-scale metabolic model of Flaviflexus massiliensis SIT4. It holds 95 reactions.

Boundary reactions, extracellular space, both ways: (S)-Propane-1,2-diol; D-Glucose; H2O; Meso-2,6-Diaminoheptanedioate; H+; 2-Phosphoglycolate; L-Leucine; 3'-cmp; 4-Aminobenzoate; L-Alanine; Chloride; 5-Dehydro-D-gluconate; L-Arabinose; L Arabinitol; Acetaldehyde; Choline; Phosphate; Riboflavin; Acetyl-cystine-bimane; Ammonium; Adenine; L-Asparagine; D-Alanine; L-Glutamine; Glycine; L-Arginine; Maltose; Amylose (n=300 repeat units, alpha-1,4-glc); Fe3+; L-Lysine; Ornithine; Potassium; L-Proline; Cellobiose; Bimane; Calcium; Magnesium; Mn2+; Co2+; Zinc; Succinate; Formate; CO2; Cu2+; O2; Decanoate (n-C10:0); Deoxyribose; D-Galacturonate; Ethanolamine; Formaldehyde; Fe2+; D-Galactose; D-Galactarate; Galactitol; Reduced glutathione; D-Gluconate; D Gluconate; D-Glucuronate; Glycerol 3-phosphate; Glycine betaine; Glycogen (n=1500 repeat units) (glc alpha 1,4/6 glc); Guanine; Hydrogen sulfide; Protoheme; 4-Hydroxyphenylacetate; Hypoxanthine; Hexanoate (n-C6:0); L-Idonate; L-Isoleucine; Lactose; KDO(2)-lipid (A); Maltoheptaose; Melibiose; L-Methionine; Molybdate; NMN; UMP; Undecaprenyl diphosphate galactose-rhamnose-mannose-abequose-acetyl; Octanoate (n-C8:0); Phthiocerol dimycocerosate A (Mtb); Sulfate; Urate; L-Valine; Ribitol; Spermidine; D-Ribose; Salmochelin-S4-Fe-III; Salmochelin-S4; L Sorbose; Thiamin; Uracil; D-Xylose; L-Xylulose.

Boundary reactions, cytosol, leaves the system: Bis-molybdopterin guanine dinucleotide; 4-hydroxy-5-methyl-3(2H)-furanone.